iECO103_1326 (pascalaldo/bigg_models_data): Citric Acid Cycle
Organism: an organism or community that the file does not name
14 reactions and 21 genes.

1. fumarate reductase (FRD3), EC 1.3.99.1
   Fumarate + 2-Demethylmenaquinol 8 => 2-Demethylmenaquinone 8 + Succinate  (cytosol)
   Genes: ECO103_4949 and ECO103_4950 and ECO103_4951 and ECO103_4952

2. succinyl-CoA synthetase (ADP-forming) (SUCOAS), EC 6.2.1.5
   ATP + Succinate + CoA <=> Phosphate + ADP + Succinyl-CoA  (cytosol)
   Genes: ECO103_0721 and ECO103_0722

3. fumarase (FUM), EC 4.2.1.2
   Fumarate + H2O <=> L-Malate  (cytosol)
   Genes: ECO103_1752 or ECO103_1751

4. malate dehydrogenase (MDH), EC 1.1.1.299, 1.1.1.37
   NAD+ + L-Malate <=> NADH + H+ + Oxaloacetate  (cytosol)
   Genes: ECO103_3977

5. citrate synthase (CS), EC 2.3.3.1, 2.3.3.16, 2.3.3.3
   Acetyl-CoA + Oxaloacetate + H2O => H+ + CoA + Citrate  (cytosol)
   Genes: ECO103_0714

6. aconitase (half-reaction A, Citrate hydro-lyase) (ACONTa), EC 4.2.1.3
   Citrate <=> H2O + cis-Aconitate  (cytosol)
   Genes: ECO103_0118 or ECO103_1439

7. aconitase (half-reaction B, Isocitrate hydro-lyase) (ACONTb), EC 4.2.1.3
   cis-Aconitate + H2O <=> Isocitrate  (cytosol)
   Genes: ECO103_0118 or ECO103_1439

8. isocitrate dehydrogenase (NADP) (ICDHyr), EC 1.1.1.42
   NADP+ + Isocitrate <=> CO2 + 2-Oxoglutarate + NADPH  (cytosol)
   Genes: ECO103_1260

9. 2-Oxogluterate dehydrogenase (AKGDH), EC 1.2.1.52, 1.2.4.2, 1.8.1.4
   NAD+ + CoA + 2-Oxoglutarate => NADH + Succinyl-CoA + CO2  (cytosol)
   Genes: ECO103_0116 and ECO103_0719 and ECO103_0720

10. Citrate lyase (CITL), EC 4.1.3.6
   Citrate => Oxaloacetate + Acetate  (cytosol)
   Genes: (ECO103_0623 and ECO103_0624 and ECO103_0625) and ECO103_0622

11. malate oxidase (MOX), EC 1.1.5.4
   O2 + L-Malate <=> Oxaloacetate + Hydrogen peroxide  (cytosol)

12. Malate dehydrogenase (ubiquinone 8 as acceptor) (MDH2)
   Ubiquinone-8 + L-Malate => Ubiquinol-8 + Oxaloacetate  (cytosol)
   Genes: ECO103_2686

13. Malate dehydrogenase (menaquinone 8 as acceptor) (MDH3)
   Menaquinone 8 + L-Malate => Oxaloacetate + Menaquinol 8  (cytosol)
   Genes: ECO103_2686

14. fumarate reductase (FRD2)
   Menaquinol 8 + Fumarate => Menaquinone 8 + Succinate  (cytosol)
   Genes: ECO103_4949 and ECO103_4950 and ECO103_4951 and ECO103_4952